Organism: Drosophila melanogaster
Category: Metabolic

Description
A triglyceride (TG, triacylglycerol, TAG, or triacylglyceride) is an ester derived from glycerol and three fatty acids. Triglycerides are the main constituents of body fat in humans and other animals, as well as vegetable fat (Wikipedia). De novo biosynthesis of triglycerides is also known as the phosphatidic acid pathway. All membrane-localized enzymes are coloured dark green in the image. First, dihydroxyacetone phosphate (or glycerone phosphate) from glycolysis is used by the cytoplasmic enzyme glycerol-3-phosphate dehydrogenase [NAD(+)] to synthesize sn-glycerol 3-phosphate. Second, the mitochondrial outer membrane enzyme glycerol-3-phosphate acyltransferase esterifies an acyl-group to the sn-1 position of sn-glycerol 3-phosphate to form 1-acyl-sn-glycerol 3-phosphate (lysophosphatidic acid or LPA). The next three steps are localized to the endoplasmic reticulum membrane. The enzyme 1-acyl-sn-glycerol-3-phosphate acyltransferase converts LPA into phosphatidic acid (1,2-diacyl-sn-glycerol 3-phosphate) by esterifying an acyl-group to the sn-2 position of the glycerol backbone. Next, phosphatidate phosphatase catalyzes the conversion of phosphatidic acid into diacylglycerol. Last, the enzyme diacylglycerol O-acyltransferase synthesizes triacylglycerol from diacylglycerol and a fatty acyl-CoA.

Steps
1. NADH + Dihydroxyacetone phosphate + Hydrogen Ion => NAD + Glycerol 3-phosphate; catalyst: Glycerol-3-phosphate dehydrogenase [NAD(+)], cytoplasmic (Gpdh)
2. Myristoleoyl-CoA + Glycerol 3-phosphate => Coenzyme A + LPA(14:1(9Z)/0:0); catalyst: BcDNA.GH07066 (mino)
3. Transport: LPA(14:1(9Z)/0:0) [Mitochondrial Outer Membrane] => LPA(14:1(9Z)/0:0) [Endoplasmic Reticulum Membrane]
4. LPA(14:1(9Z)/0:0) + Palmitoleyl-CoA => Coenzyme A + PA(14:1(9Z)/16:1(9Z)); catalyst: 1-acyl-sn-glycerol-3-phosphate acyltransferase (Agpat1)
5. PA(14:1(9Z)/16:1(9Z)) + Water => Phosphate + DG(14:1(9Z)/16:1(9Z)/0:0); catalyst: Phosphatidate phosphatase (wun)
6. Eicosanoyl-CoA + DG(14:1(9Z)/16:1(9Z)/0:0) => Coenzyme A + TG(14:1(9Z)/16:1(9Z)/20:0); catalyst: O-acyltransferase (CG8112)

Linked pathways
Glycolysis via Dihydroxyacetone phosphate

Proteins
Putative phosphatidate phosphatase (wun, Q9V576); BcDNA.GH07066 (mino, Q9Y137); O-acyltransferase (CG8112, Q8MYW9); 1-acyl-sn-glycerol-3-phosphate acyltransferase (Agpat1, Q9VYJ4); Glycerol-3-phosphate dehydrogenase [NAD(+)], cytoplasmic (Gpdh, Q9VML0)

Metabolites
Coenzyme A; DG(14:1(9Z)/16:1(9Z)/0:0); Dihydroxyacetone phosphate; Eicosanoyl-CoA; Glycerol 3-phosphate; Hydrogen Ion; LPA(14:1(9Z)/0:0); Myristoleoyl-CoA; NAD; NADH; PA(14:1(9Z)/16:1(9Z)); Palmitoleyl-CoA; Phosphate; TG(14:1(9Z)/16:1(9Z)/20:0); Water

Pathway: De Novo Triacylglycerol Biosynthesis TG(14:1(9Z)/16:1(9Z)/20:0) (SMP0095837, PW096860)